AGORA2 Escherichia coli DEC8A: CoA synthesis
Organism: Escherichia coli DEC8A
13 reactions and 11 genes.

1. ATP:Pantothenate 4-Phosphotransferase (r0578), EC 2.7.1.33
   ATP + pantetheine <=> ADP + H+ + Pantetheine 4-phosphate  (cytosol)
   Genes: 868170.3.4665_7.peg

2. Phosphopantetheine Adenylyltransferase (Ec 2.7.7.3) (PTPAT)
   ATP + H+ + Pantetheine 4-phosphate => Dephospho-CoA + Diphosphate  (cytosol)
   Genes: 868170.3.4275_15.peg

3. Dephospho Coenzyme A Kinase (DPCOAK), EC 2.7.1.24
   ATP + Dephospho-CoA => ADP + CoA + H+  (cytosol)
   Genes: 868170.3.138_12.peg

4. 2 dehydropantoate formaldehyde lyase 3 methyl 2 oxobutanoate forming (2DHPL)
   2-Dehydropantoate <=> 3-methyl-2-oxobutanoate + formaldehyde  (cytosol)
   Genes: ECDEC8A_RS04810

5. 3-methyl-2-oxobutanoate hydroxymethyltransferase (MOHMT), EC 2.1.2.11
   3-methyl-2-oxobutanoate + H2O + 5,10-Methylenetetrahydrofolate => 2-Dehydropantoate + 5,6,7,8-Tetrahydrofolate  (cytosol)
   Genes: 868170.3.169.peg

6. 2-dehydropantoate 2-reductase (DPR), EC 1.1.1.169
   2-Dehydropantoate + H+ + NADPH => NADP+ + (R)-Pantoate  (cytosol)
   Genes: 868170.3.577.peg

7. pantothenate synthase (PANTS), EC 6.3.2.1
   beta-alanine + ATP + (R)-Pantoate => AMP + H+ + (R)-Pantothenate + Diphosphate  (cytosol)
   Genes: 868170.3.168.peg

8. Pantothenate Kinase (PNTK), EC 2.7.1.33
   ATP + (R)-Pantothenate => D-4-Phosphopantothenate + ADP + H+  (cytosol)
   Genes: 868170.3.4665_7.peg

9. Phosphopantothenate-Cysteine Ligase (PPNCL3), EC 6.3.2.-, 6.3.2.5
   D-4-Phosphopantothenate + ATP + L-cysteine => N-((R)-4-Phosphopantothenoyl)-L-cysteine + AMP + H+ + Diphosphate  (cytosol)
   Genes: ECDEC8A_RS06810

10. Phosphopantothenoylcysteine Decarboxylase (PPCDC), EC 4.1.1.36
   N-((R)-4-Phosphopantothenoyl)-L-cysteine + H+ => CO2 + Pantetheine 4-phosphate  (cytosol)
   Genes: 868170.3.4280.peg

11. (R)-4-Phosphopantothenate:L-Cysteine Ligase Ec:6.3.2.5 (r0671)
   D-4-Phosphopantothenate + CTP + L-cysteine => N-((R)-4-Phosphopantothenoyl)-L-cysteine + CMP + H+ + Diphosphate  (cytosol)
   Genes: 868170.3.4280.peg

12. acyl-carrier protein synthase (ACPS1), EC 2.7.8.7
   apoprotein + CoA => acyl carrier protein + H+ + adenosine 3,5-bismonophosphate(4-)  (cytosol)
   Genes: ECDEC8A_RS12205

13. [acyl-carrier-protein] phosphodiesterase (ACPpds), EC 3.1.4.14
   acyl carrier protein + H2O => apoprotein + H+ + Pantetheine 4-phosphate  (cytosol)
   Genes: ECDEC8A_RS23135